Exchange and demand reactions in an organism or community that the file does not name
Subsystem of SRR9221952.asm1 (Gibbons-Lab/2021_microbiome_course_data), a genome-scale metabolic model of an organism or community that the file does not name. It holds 291 reactions.

Boundary reactions, cytosol, leaves the system: 2-Octaprenyl-6-hydroxyphenol; Molybdate; Siroheme.
Boundary reactions, extracellular space, both ways: 1,4-alpha-D-glucan; 2',3'-Cyclic AMP; 2',3'-Cyclic CMP; 2',3'-Cyclic GMP; 2',3'-Cyclic UMP; 2,5-diketo-D-gluconate; 2-Aminoethylphosphonate; 2-Dehydro-3-deoxy-D-gluconate; 2 Hydroxymethyl phenol; N 2 methyl 3 5 dinitrophenyl 4 methyl 3 5 dinitroaniline; 2 methylpropanoic acid; 2-Oxobutanoate; 2-Phosphoglycolate; N N bis 3 5 dinitrotolyl amine; 3 CMP; 3 methylbutanoic acid; 3 UMP; 4-Aminobutanoate; 4-aminobenzoyl-glutamate; 4-Amino-5-hydroxymethyl-2-methylpyrimidine; 4-Hydroxy-benzyl alcohol; Trans 4 Hydroxy L proline; 5'-deoxyribose; L-alanine-L-glutamate; L-Cysteate; 4-aminobenzoate-glutamate; L Arabinitol; Acetate; Acetaldehyde; N-Acetyl-D-glucosamine; N-Acetyl-D-mannosamine; N-Acetylmuramate; N-Acetylneuraminate; R Acetoin; Adenine; Adenosine; Ala L asp L; Ala L glu L; D-Alanine; L-Alanine; L alaninylhistidine; L alaninylleucine; L alaninylthreonine; L alaninyltryptophan; D-Allose; N-Acetyl-D-glucosamine(anhydrous)N-Acetylmuramic acid; L-Arabinose; Arbutin; L-Arginine; L-Ascorbate; L-Asparagine; L-Aspartate; Biotin; Benzoate; Calcium; L-Carnosine; Cellobiose; Cys Gly; Choline; Choline sulfate; N,N'-diacetylchitobiose; Citrate; Chloride; CO2; Carbon monoxide; Coenzyme A; Co2+; Creatine cytosol; L-Carnitine; Copper; L-Cysteine; Cytidine; 2,3-dihydroxybenzoate; Diacetylchitobiose; Deoxyadenosine; DAMP; DCMP; Deoxycytidine; Dextrin; Deoxyguanosine; Deoxyinosine; Dimethyl sulfide; Dimethyl sulfoxide; Deoxyribose; DTMP; DUMP; Deoxyuridine; 1-deoxy-D-xylulose; Enterochelin; Ethanolamine; Flavin adenine dinucleotide oxidized; Fe2+; Iron (Fe3+); Fe(III)dicitrate; Ferrypyoverdine P putida KT2440 specific; Fe-enterobactin; FMN C17H19N4O9P; Folate; Formate; N-Formimidoyl-L-glutamate; D-Fructose; Fumarate; Sn-Glycero-3-phosphocholine; Sn-Glycero-3-phosphoethanolamine; Glycerophosphoglycerol; Sn-Glycero-3-phospho-1-inositol; Glycerophosphoserine; Beta D-Galactose; D-Galactose; D-Galactarate; D Galactarate; Galactomannan(n=4 repeat units mannose, alpha-1,4 man); Galactomannan(n=6 repeat units mannose, alpha-1,4 man); Galactitol; D-Galacturonate; D-Glucosamine; Glycolaldehyde; D-Glucose; Alpha D-glucose; Glucomannan (n=4 repeat units, glc beta-1,4 man); Glucomannan (n=6 repeat units, glc beta-1,4 man); D-Gluconate; D-Glucarate; D-Glucuronate; L-Glutamine; L-Glutamate; Beta-1,3/1,4-glucan (Barley, n=4, Glc beta1->3,4 Glc); Beta-1,3/1,4-glucan (Barley, n=6, Glc beta1->3,4 Glc); Gly asn L; Gly asp L; Glycine; Gly glu L; Gly pro L C7H12N2O3; Glycine betaine; Glycerol 2-phosphate; Glycerol 3-phosphate; Glycerol; Glycolate; L glycinylglutamine; L glycinylglutamate; Glycylglycine; L Glycinylmethionine; Glycylphenylalanine; L glycinylserine; Guanosine; Oxidized glutathione; Reduced glutathione; Guanine; Hydrogen; Hydrogen peroxide.
Boundary reactions, extracellular space, both ways: H2O; Hydrogen sulfide; H+; Hydroxylamine; Bicarbonate; Hexanesulfonate; L-Histidine; L histidinylglycine; L histidinylhistidine; Hydroquinone; Hypoxanthine; Isobutanol; Indole 3 acetaldehyde; L-Isoleucine; Indole 3 acetate; Indole; Myo-Inositol; Inosine; Iron bound extracellular staphyloferrin A; Iron bound extracellular staphyloferrin B; Potassium; L-Lactate; Lactose; L-Leucine; Leucylleucine; Laminaribiose; L-Lysine; M-Xylene; Alpha Methyl D glucoside; L-Malate; Maltose; Maltoheptaose; Maltohexaose; Maltotriose; Maltotetraose; D-Mannose 1-phosphate; D-Mannose; Mannobiose (beta-1,4); 2(alpha-D-Mannosyl)-D-glycerate; Mannotriose (beta-1,4); Beta Methylglucoside; Melibiose; Methanol; Met L ala L C8H16N2O3S; D-Methionine; L-Methionine; L methionine R oxide; L Methionine S oxide; L-methionine-R-sulfoxide; L-Methionine Sulfoxide; Magnesium; Manganese; D-Mannitol; Molybdate; Methanesulfonate; (2R,4S)-2-methyl-2,3,3,4-tetrahydroxytetrahydrofuran; Nitrogen; Nicotinamide; Ammonium; NMN; Nitrite; Nitrate; Nitric oxide; O2; Octadecenoate (n-C18:1); Ornithine; Oxalate; P-methyltoluene; Phenylacetaldehyde; Phenylethyl alcohol; Phenethylamine; L-Phenylalanine; Protoheme; Phosphate; (R)-Pantothenate; Propanoyl phosphate; Diphosphate; L-Proline; L-Prolinylglycine; Proline-histidine-glutamine tripeptide; Pseudouridine; Putrescine; Pyoverdine P putida specific; Alpha-D-Ribose 5-phosphate; Raffinose; D-Ribose; Riboflavin C17H20N4O6; L-Rhamnose; Sulfur; Salmochelin-S4; Salmochelin-S4-Fe-III; Salicin; D-Sorbitol; Selenate; D-Serine; L-Serine; Serine-glutamine-glycine tripeptide; Selenite; Sulfite; Sulfate; Spermidine; Staphyloferrin A; Staphyloferrin B; Succinate; Sucrose; D-Tagatose; L-tartrate; Taurine; Tetrathionate; Tagatose; Thiamin; L-Threonine; L-Threonine O-3-phosphate; Thymine; Thymidine; Trimethylamine; Trimethylamine N-oxide; 2 4 6 Trinitrotoluene; Toluene; Trehalose; L-Tryptophan; Thiosulfate; Trithionate; L-Tyrosine; Undecaprenyl diphosphate; Undecaprenyl phosphate; UDPglucose; Uracil; Urate; Urea; Uridine; L-Valine; Xanthine; Xylotriose; D-Xylose; Xylan (4 backbone units, 1 glcur side chain); Xylobiose; Zinc.